KBase model GCF_000022065.1: Inorganic Ion Transport and Metabolism
Organism: Ruminiclostridium cellulolyticum H10
7 reactions and 9 genes.
The model file names no subsystems; reactions are grouped by the subsystem or pathway that their identifiers have in BiGG, VMH, KEGG or MetaCyc, so a group may be only a fragment of its pathway.

1. Cadmium-translocating P-type ATPase (rxn05516_c0), EC 3.6.3.3, 3.6.3.46, 3.A.3.-.-
   H2O [cytosol] + ATP [cytosol] + Cd2+ [cytosol] => ADP [cytosol] + Phosphate [cytosol] + H+ [cytosol] + Cd2+ [extracellular space]
   Genes: CCEL_RS01180 and CCEL_RS03295 and CCEL_RS03780

2. iron (II) transport via ABC system (rxn05555_c0)
   H2O [cytosol] + ATP [cytosol] + Fe2+ [extracellular space] => ADP [cytosol] + Phosphate [cytosol] + H+ [cytosol] + Fe2+ [cytosol]
   Genes: CCEL_RS10100

3. phosphate-transporting ATPase (rxn05145_c0), EC 3.6.3.27, 3.A.1.7.-, 7.3.2.1
   H2O [cytosol] + ATP [cytosol] + Phosphate [extracellular space] <=> ADP [cytosol] + 2 Phosphate [cytosol] + H+ [cytosol]
   Genes: CCEL_RS10635 and CCEL_RS10645 and CCEL_RS10630 and CCEL_RS10640

4. zinc transport via ABC system (rxn05150_c0), EC 3.A.1.15.-, 7.2.2.s
   H2O [cytosol] + ATP [cytosol] + Zn2+ [extracellular space] => ADP [cytosol] + Phosphate [cytosol] + Zn2+ [cytosol] + H+ [cytosol]
   Genes: CCEL_RS05795

5. ATP phosphohydrolase (ferric-ion-transporting) (rxn05195_c0), EC 3.6.3.30, 7.2.2.e
   H2O [cytosol] + ATP [cytosol] + fe3 [extracellular space] => ADP [cytosol] + Phosphate [cytosol] + H+ [cytosol] + fe3 [cytosol]

6. Mercury (Hg+2) ABC transporter (rxn10343_c0)
   H2O [cytosol] + ATP [cytosol] + Hg2+ [cytosol] => ADP [cytosol] + Phosphate [cytosol] + H+ [cytosol] + Hg2+ [extracellular space]
   Genes: CCEL_RS01180 and CCEL_RS03295 and CCEL_RS03780

7. Hydrogen sulfide oxidation (rxn08688_c0)
   Sulfate + H+ => 2 O2 + H2S  (cytosol)